Biosynthesis of cofactors - Tetragenococcus koreensis
KEGG pathway tkr01240
Organism: Tetragenococcus koreensis (Prokaryotes > Bacteria > Bacilli > Tetragenococcus)
Derived from the reference map by orthology, which does not show that the pathway is active here.
Class: Pathway map

Pyrimidine ribonucleotide biosynthesis, UMP => UDP/UTP,CDP/CTP (module M00052, complete in this genome):
Step 1: UMP <=> UDP. ATP + UMP <=> ADP + UDP (R00158, EC 2.7.4.22). Catalysed by uridylate kinase: C7K43_01325.
Step 2: UDP <=> UTP. ATP + UDP <=> ADP + UTP (R00156, EC 2.7.4.6). Catalysed by nucleoside-diphosphate kinase: C7K43_10285.
Step 3: UTP => CTP. ATP + UTP + Ammonia <=> ADP + Orthophosphate + CTP (R00571, EC 6.3.4.2). Catalysed by CTP synthase: C7K43_06275. Alternatively: ATP + UTP + L-Glutamine + H2O <=> ADP + Orthophosphate + CTP + L-Glutamate (R00573, EC 6.3.4.2). Catalysed by CTP synthase: C7K43_06275.
Step 4: CTP <=> CDP. ATP + CDP <=> ADP + CTP (R00570, EC 2.7.4.6). Catalysed by nucleoside-diphosphate kinase: C7K43_10285.

Coenzyme A biosynthesis, pantothenate => CoA (module M00120, complete in this genome):
Step 1: Pantothenate => D-4'-Phosphopantothenate. ATP + Pantothenate <=> ADP + D-4'-Phosphopantothenate (R03018, EC 2.7.1.33). Catalysed by type I pantothenate kinase: C7K43_08075.
Step 2: D-4'-Phosphopantothenate => (R)-4'-Phosphopantothenoyl-L-cysteine. CTP + D-4'-Phosphopantothenate + L-Cysteine <=> CMP + Diphosphate + (R)-4'-Phosphopantothenoyl-L-cysteine (R04231, EC 6.3.2.5). Catalysed by phosphopantothenate---cysteine ligase (CTP): C7K43_05530.
Step 3: (R)-4'-Phosphopantothenoyl-L-cysteine => Pantetheine 4'-phosphate. (R)-4'-Phosphopantothenoyl-L-cysteine <=> Pantetheine 4'-phosphate + CO2 (R03269, EC 4.1.1.36). Catalysed by phosphopantothenoylcysteine decarboxylase: coaC (C7K43_05535).
Step 4: Pantetheine 4'-phosphate => Dephospho-CoA. ATP + Pantetheine 4'-phosphate <=> Diphosphate + Dephospho-CoA (R03035, EC 2.7.7.3). Catalysed by pantetheine-phosphate adenylyltransferase: coaD (C7K43_03850).
Step 5: Dephospho-CoA => CoA. ATP + Dephospho-CoA <=> ADP + CoA (R00130, EC 2.7.1.24). Catalysed by dephospho-CoA kinase: C7K43_03785.

Adenine ribonucleotide biosynthesis, IMP => ADP,ATP (module M00049, complete in this genome):
Step 1: IMP => N6-(1,2-Dicarboxyethyl)-AMP. GTP + IMP + L-Aspartate <=> GDP + Orthophosphate + N6-(1,2-Dicarboxyethyl)-AMP (R01135, EC 6.3.4.4). Catalysed by adenylosuccinate synthase: C7K43_10465.
Step 2: N6-(1,2-Dicarboxyethyl)-AMP => AMP. N6-(1,2-Dicarboxyethyl)-AMP <=> Fumarate + AMP (R01083, EC 4.3.2.2). Catalysed by adenylosuccinate lyase: C7K43_03945.
Step 3: AMP => ADP. ATP + AMP <=> 2 ADP (R00127, EC 2.7.4.3). Catalysed by adenylate kinase: C7K43_07810.
Step 4: ADP => ATP. ATP + NDP <=> ADP + Nucleoside triphosphate (R00331, EC 2.7.4.6). Catalysed by nucleoside-diphosphate kinase: C7K43_10285.

C1-unit interconversion, prokaryotes (module M00140, complete in this genome):
Step 1: Tetrahydrofolate => 5,10-Methylenetetrahydrofolate. 5,10-Methylenetetrahydrofolate + Glycine + H2O <=> Tetrahydrofolate + L-Serine (R00945, EC 2.1.2.1). Catalysed by glycine hydroxymethyltransferase: glyA (C7K43_09795).
Step 2: 5,10-Methylenetetrahydrofolate <=> 5,10-Methenyltetrahydrofolate. 5,10-Methylenetetrahydrofolate + NADP+ <=> 5,10-Methenyltetrahydrofolate + NADPH (R01220, EC 1.5.1.5). Catalysed by methylenetetrahydrofolate dehydrogenase (NADP+) / methenyltetrahydrofolate cyclohydrolase: C7K43_00360.
Step 3: 5,10-Methenyltetrahydrofolate <=> 10-Formyltetrahydrofolate. 5,10-Methenyltetrahydrofolate + H2O <=> 10-Formyltetrahydrofolate + H+ (R01655, EC 3.5.4.9). Catalysed by methylenetetrahydrofolate dehydrogenase (NADP+) / methenyltetrahydrofolate cyclohydrolase: C7K43_00360.
Step 4: 10-Formyltetrahydrofolate => Tetrahydrofolate. Tetrahydrofolate + Formate + ATP <=> ADP + Orthophosphate + 10-Formyltetrahydrofolate (R00943, EC 6.3.4.3). Catalysed by formate--tetrahydrofolate ligase: C7K43_03120.

Pimeloyl-ACP biosynthesis, BioC-BioH pathway, malonyl-ACP => pimeloyl-ACP (module M00572, partly present):
Step 1: Malonyl-[acyl-carrier protein] => Malonyl-[acp] methyl ester. Reaction R09543. No gene is listed for this step.
Step 2: Malonyl-[acp] methyl ester => 3-Ketoglutaryl-[acp] methyl ester. Malonyl-[acp] methyl ester + Malonyl-[acyl-carrier protein] <=> 3-Ketoglutaryl-[acp] methyl ester + CO2 + Acyl-carrier protein (R10115, EC 2.3.1.179). Catalysed by 3-oxoacyl-[acyl-carrier-protein] synthase II: fabF (C7K43_01480).
Step 3: 3-Ketoglutaryl-[acp] methyl ester => 3-Hydroxyglutaryl-[acp] methyl ester. 3-Ketoglutaryl-[acp] methyl ester + NADPH + H+ <=> 3-Hydroxyglutaryl-[acp] methyl ester + NADP+ (R10116, EC 1.1.1.100). Catalysed by 3-oxoacyl-[acyl-carrier protein] reductase: fabG (C7K43_01475), C7K43_03030, C7K43_03050, C7K43_03305, C7K43_04985.
Step 4: 3-Hydroxyglutaryl-[acp] methyl ester => Enoylglutaryl-[acp] methyl ester. 3-Hydroxyglutaryl-[acp] methyl ester <=> Enoylglutaryl-[acp] methyl ester + H2O (R10117, EC 4.2.1.59). Catalysed by 3-hydroxyacyl-[acyl-carrier-protein] dehydratase: fabZ (C7K43_01490), fabZ (C7K43_02865).
Step 5: Enoylglutaryl-[acp] methyl ester => Glutaryl-[acp] methyl ester. Enoylglutaryl-[acp] methyl ester + NADPH + H+ <=> Glutaryl-[acp] methyl ester + NADP+ (R10118, EC 1.3.1.10). Catalysed by enoyl-[acyl-carrier protein] reductase I: C7K43_02860.
Step 6: Glutaryl-[acp] methyl ester => 3-Ketopimeloyl-[acp] methyl ester. Glutaryl-[acp] methyl ester + Malonyl-[acyl-carrier protein] <=> 3-Ketopimeloyl-[acp] methyl ester + CO2 + Acyl-carrier protein (R10119, EC 2.3.1.179). Catalysed by 3-oxoacyl-[acyl-carrier-protein] synthase II: fabF.
Step 7: 3-Ketopimeloyl-[acp] methyl ester => 3-Hydroxypimeloyl-[acp] methyl ester. 3-Ketopimeloyl-[acp] methyl ester + NADPH + H+ <=> 3-Hydroxypimeloyl-[acp] methyl ester + NADP+ (R10120, EC 1.1.1.100). Catalysed by 3-oxoacyl-[acyl-carrier protein] reductase: fabG, C7K43_03030, C7K43_03050, C7K43_03305, C7K43_04985.
Step 8: 3-Hydroxypimeloyl-[acp] methyl ester => Enoylpimeloyl-[acp] methyl ester. 3-Hydroxypimeloyl-[acp] methyl ester <=> Enoylpimeloyl-[acp] methyl ester + H2O (R10121, EC 4.2.1.59). Catalysed by 3-hydroxyacyl-[acyl-carrier-protein] dehydratase: fabZ.
Step 9: Enoylpimeloyl-[acp] methyl ester => Pimeloyl-[acyl-carrier protein] methyl ester. Enoylpimeloyl-[acp] methyl ester + NADPH + H+ <=> Pimeloyl-[acyl-carrier protein] methyl ester + NADP+ (R10122, EC 1.3.1.10). Catalysed by enoyl-[acyl-carrier protein] reductase I: C7K43_02860.
Step 10: Pimeloyl-[acyl-carrier protein] methyl ester => Pimeloyl-[acyl-carrier protein]. Reaction R09725. No gene is listed for this step.

De novo pyrimidine biosynthesis, glutamine (+ PRPP) => UMP (module M00051, partly present):
Step 1: L-Glutamine => Carbamoyl phosphate. 2 ATP + L-Glutamine + HCO3- + H2O <=> 2 ADP + Orthophosphate + L-Glutamate + Carbamoyl phosphate (R00575, EC 6.3.5.5). Catalysed by carbamoyl-phosphate synthase large subunit: C7K43_03165; carbamoyl-phosphate synthase small subunit: C7K43_03160.
Step 2: Carbamoyl phosphate => N-Carbamoyl-L-aspartate. Carbamoyl phosphate + L-Aspartate <=> Orthophosphate + N-Carbamoyl-L-aspartate (R01397, EC 2.1.3.2). Catalysed by aspartate carbamoyltransferase catalytic subunit: C7K43_03150.
Step 3: N-Carbamoyl-L-aspartate => (S)-Dihydroorotate. (S)-Dihydroorotate + H2O <=> N-Carbamoyl-L-aspartate (R01993, EC 3.5.2.3). Catalysed by dihydroorotase: C7K43_03155, C7K43_12525.
Step 4: (S)-Dihydroorotate => Orotate. (S)-Dihydroorotate + Fumarate <=> Orotate + Succinate (R01867, EC 1.3.98.1). Catalysed by dihydroorotate dehydrogenase (fumarate): C7K43_03450.
Step 5: Orotate + 5-Phospho-alpha-D-ribose 1-diphosphate => Orotidine 5'-phosphate. Orotidine 5'-phosphate + Diphosphate <=> Orotate + 5-Phospho-alpha-D-ribose 1-diphosphate (R01870, EC 2.4.2.10). Catalysed by orotate phosphoribosyltransferase: C7K43_03175.
Step 6: Orotidine 5'-phosphate => UMP. Orotidine 5'-phosphate <=> UMP + CO2 (R00965, EC 4.1.1.23). Catalysed by orotidine-5'-phosphate decarboxylase: C7K43_03170.

Menaquinone biosynthesis, chorismate (+ polyprenyl-PP) => menaquinol (module M00116, partly present):
Step 1: Chorismate <=> Isochorismate. Reaction R01717. No gene is listed for this step.
Step 2: Isochorismate => 2-Succinyl-5-enolpyruvyl-6-hydroxy-3-cyclohexene-1-carboxylate. Reaction R08165. No gene is listed for this step.
Step 3: 2-Succinyl-5-enolpyruvyl-6-hydroxy-3-cyclohexene-1-carboxylate => (1R,6R)-6-Hydroxy-2-succinylcyclohexa-2,4-diene-1-carboxylate. Reaction R08166. No gene is listed for this step.
Step 4: (1R,6R)-6-Hydroxy-2-succinylcyclohexa-2,4-diene-1-carboxylate => 2-Succinylbenzoate. Reaction R04031. No gene is listed for this step.
Step 5: 2-Succinylbenzoate => 2-Succinylbenzoyl-CoA. ATP + 2-Succinylbenzoate + CoA <=> AMP + Diphosphate + 2-Succinylbenzoyl-CoA (R04030, EC 6.2.1.26). Catalysed by o-succinylbenzoate---CoA ligase: menE (C7K43_11540).
Step 6: 2-Succinylbenzoyl-CoA => 1,4-Dihydroxy-2-naphthoyl-CoA. 2-Succinylbenzoyl-CoA <=> 1,4-Dihydroxy-2-naphthoyl-CoA + H2O (R07263, EC 4.1.3.36). Catalysed by naphthoate synthase: C7K43_11535.
Step 7: 1,4-Dihydroxy-2-naphthoyl-CoA => 1,4-Dihydroxy-2-naphthoate. 1,4-Dihydroxy-2-naphthoyl-CoA + H2O <=> 1,4-Dihydroxy-2-naphthoate + CoA (R07262, EC 3.1.2.28). Catalysed by 1,4-dihydroxy-2-naphthoyl-CoA hydrolase: C7K43_11530.
Step 8: 1,4-Dihydroxy-2-naphthoate + all-trans-Polyprenyl diphosphate => Demethylmenaquinol. all-trans-Polyprenyl diphosphate + 1,4-Dihydroxy-2-naphthoate <=> Demethylmenaquinol + Diphosphate + CO2 (R10757, EC 2.5.1.74). Catalysed by 1,4-dihydroxy-2-naphthoate polyprenyltransferase: C7K43_08805, C7K43_10130.
Step 9: Demethylmenaquinol => Menaquinol. Demethylmenaquinol + S-Adenosyl-L-methionine <=> Menaquinol + S-Adenosyl-L-homocysteine (R09736, EC 2.1.1.163). Catalysed by demethylmenaquinone methyltransferase / 2-methoxy-6-polyprenyl-1,4-benzoquinol methylase: C7K43_06815.

Further reactions:
L-Glutamate => L-Glutamyl-tRNA(Glu). tRNA(Glu) + L-Glutamate + ATP <=> L-Glutamyl-tRNA(Glu) + Diphosphate + AMP (R05578, EC 6.1.1.24). Catalysed by nondiscriminating glutamyl-tRNA synthetase: C7K43_10400.
Coproporphyrinogen III => Protoporphyrinogen IX. Coproporphyrinogen III + 2 S-Adenosyl-L-methionine <=> Protoporphyrinogen IX + 2 CO2 + 2 L-Methionine + 2 5'-Deoxyadenosine (R06895, EC 1.3.98.3). Catalysed by oxygen-independent coproporphyrinogen III oxidase: C7K43_02685.
5-Amino-6-(5'-phospho-D-ribitylamino)uracil => 5-Amino-6-(1-D-ribitylamino)uracil. 5-Amino-6-(5'-phospho-D-ribitylamino)uracil + H2O <=> 5-Amino-6-(1-D-ribitylamino)uracil + Orthophosphate (R07280, EC 3.1.3.104). Catalysed by 5-amino-6-(5-phospho-D-ribitylamino)uracil phosphatase: C7K43_00800.
Riboflavin => FMN. ATP + Riboflavin <=> ADP + FMN (R00549, EC 2.7.1.26). Catalysed by riboflavin kinase / FMN adenylyltransferase: C7K43_02655.
FMN => FAD. ATP + FMN <=> Diphosphate + FAD (R00161, EC 2.7.7.2). Catalysed by riboflavin kinase / FMN adenylyltransferase: C7K43_02655.
Adenylyl-[sulfur-carrier protein] => Thiocarboxy-[sulfur-carrier protein]. [Enzyme]-S-sulfanylcysteine + Adenylyl-[sulfur-carrier protein] + Reduced acceptor <=> AMP + Thiocarboxy-[sulfur-carrier protein] + [Enzyme]-cysteine + Acceptor (R07461, EC 2.8.1.4). Catalysed by tRNA uracil 4-sulfurtransferase: C7K43_06380.
4-Amino-2-methyl-5-(phosphooxymethyl)pyrimidine => 4-Amino-5-hydroxymethyl-2-methylpyrimidine diphosphate. ATP + 4-Amino-2-methyl-5-(phosphooxymethyl)pyrimidine <=> ADP + 4-Amino-5-hydroxymethyl-2-methylpyrimidine diphosphate (R04509, EC 2.7.4.7). Catalysed by hydroxymethylpyrimidine/phosphomethylpyrimidine kinase: thiD (C7K43_10245).
4-Amino-5-hydroxymethyl-2-methylpyrimidine diphosphate + 2-(2-Carboxy-4-methylthiazol-5-yl)ethyl phosphate => Thiamin monophosphate. 4-Amino-5-hydroxymethyl-2-methylpyrimidine diphosphate + 2-(2-Carboxy-4-methylthiazol-5-yl)ethyl phosphate <=> Thiamin monophosphate + Diphosphate + CO2 (R10712, EC 2.5.1.3). Catalysed by thiamine-phosphate pyrophosphorylase: C7K43_10250.
2-Methoxy-6-all-trans-polyprenyl-1,4-benzoquinol => 5-Methoxy-2-methyl-3-(all-trans-polyprenyl)benzene-1,4-diol. S-Adenosyl-L-methionine + 2-Methoxy-6-all-trans-polyprenyl-1,4-benzoquinol <=> S-Adenosyl-L-homocysteine + 5-Methoxy-2-methyl-3-(all-trans-polyprenyl)benzene-1,4-diol (R09737, EC 2.1.1.201). Catalysed by demethylmenaquinone methyltransferase / 2-methoxy-6-polyprenyl-1,4-benzoquinol methylase: C7K43_06815.
Cob(II)yrinate a,c diamide => Adenosyl cobyrinate a,c diamide. 2 ATP + 2 Cob(II)yrinate a,c diamide + [Reduced NADPH---hemoprotein reductase] <=> 2 Triphosphate + 2 Adenosyl cobyrinate a,c diamide + [Oxidized NADPH---hemoprotein reductase] (R12184, EC 2.5.1.17). Catalysed by cob(I)alamin adenosyltransferase: C7K43_02460.
Nicotinate D-ribonucleotide => Deamino-NAD+. ATP + Nicotinate D-ribonucleotide <=> Diphosphate + Deamino-NAD+ (R03005, EC 2.7.7.18). Catalysed by nicotinate-nucleotide adenylyltransferase: nadD (C7K43_02515).
Deamino-NAD+ => NAD+. ATP + Deamino-NAD+ + Ammonia <=> AMP + Diphosphate + NAD+ (R00189, EC 6.3.1.5). Catalysed by NAD+ synthase: C7K43_05610.
D-Fructose 6-phosphate => D-Mannose 6-phosphate. D-Mannose 6-phosphate <=> D-Fructose 6-phosphate (R00772, EC 5.3.1.8). Catalysed by mannose-6-phosphate isomerase: manA (C7K43_09880).
Dihydropteroate => Dihydrofolate. ATP + Dihydropteroate + L-Glutamate <=> ADP + Orthophosphate + Dihydrofolate (R02237, EC 6.3.2.12, 6.3.2.17). Catalysed by dihydrofolate synthase / folylpolyglutamate synthase: C7K43_06360.
Dihydrofolate <=> Tetrahydrofolate. Tetrahydrofolate + NAD+ <=> Dihydrofolate + NADH + H+ (R00936, EC 1.5.1.3). Catalysed by dihydrofolate reductase: C7K43_04205.
Dihydrofolate <=> Tetrahydrofolate. Tetrahydrofolate + NADP+ <=> Dihydrofolate + NADPH + H+ (R00939, EC 1.5.1.3). Catalysed by dihydrofolate reductase: C7K43_04205.
D-Glucose 1-phosphate => UDP-glucose. UTP + D-Glucose 1-phosphate <=> Diphosphate + UDP-glucose (R00289, EC 2.7.7.9). Catalysed by UTP--glucose-1-phosphate uridylyltransferase: galU (C7K43_05040), galU (C7K43_12155).
UDP-glucose => UDP-glucuronate. UDP-glucose + H2O + 2 NAD+ <=> UDP-glucuronate + 2 NADH + 2 H+ (R00286, EC 1.1.1.22). Catalysed by UDPglucose 6-dehydrogenase: C7K43_11370.
2-Oxo-3-hydroxy-4-phosphobutanoate <=> O-Phospho-4-hydroxy-L-threonine. O-Phospho-4-hydroxy-L-threonine + 2-Oxoglutarate <=> 2-Oxo-3-hydroxy-4-phosphobutanoate + L-Glutamate (R05085, EC 2.6.1.52). Catalysed by phosphoserine aminotransferase: C7K43_10815.
Pyridoxine phosphate => Pyridoxal phosphate. Pyridoxine phosphate + Oxygen <=> Hydrogen peroxide + Pyridoxal phosphate (R00278, EC 1.4.3.5). Catalysed by pyridoxamine 5'-phosphate oxidase: C7K43_05750.
2-Dehydropantoate => (R)-Pantoate. (R)-Pantoate + NADP+ <=> 2-Dehydropantoate + NADPH + H+ (R02472, EC 1.1.1.169). Catalysed by 2-dehydropantoate 2-reductase: C7K43_05935.
Thiamine => Thiamin diphosphate. ATP + Thiamine <=> AMP + Thiamin diphosphate (R00619, EC 2.7.6.2). Catalysed by thiamine pyrophosphokinase: C7K43_10775.
(2R)-3-Sulfolactate => 3-Sulfopyruvate. (2R)-3-Sulfolactate + NAD+ <=> 3-Sulfopyruvate + NADH + H+ (R07136, EC 1.1.1.337). Catalysed by L-2-hydroxycarboxylate dehydrogenase (NAD+): C7K43_11960.
L-Valine <=> 3-Methyl-2-oxobutanoic acid. L-Valine + 2-Oxoglutarate <=> 3-Methyl-2-oxobutanoic acid + L-Glutamate (R01214, EC 2.6.1.42). Catalysed by branched-chain amino acid aminotransferase: C7K43_06935.
3-Aminopropanal => beta-Alanine. 3-Aminopropanal + NAD+ + H2O <=> beta-Alanine + NADH + H+ (R00904, EC 1.2.1.3). Catalysed by aldehyde dehydrogenase (NAD+): C7K43_03385.
Dihydrolipoylprotein => Enzyme N6-(dihydrolipoyl)lysine. Dihydrolipoylprotein + Lipoyl-carrier protein E2 <=> Glycine cleavage system H + Enzyme N6-(dihydrolipoyl)lysine (R12432, EC 2.3.1.204). Catalysed by lipoyl-[GcvH]:protein N-lipoyltransferase: C7K43_05350.
L-Glutamate => gamma-L-Glutamyl-L-cysteine. ATP + L-Glutamate + L-Cysteine <=> ADP + Orthophosphate + gamma-L-Glutamyl-L-cysteine (R00894, EC 6.3.2.2). Catalysed by glutamate---cysteine ligase: C7K43_07595.
Phylloquinone => Phylloquinol. Phylloquinone + NADH + H+ <=> Phylloquinol + NAD+ (R03816, EC 1.6.5.2). Catalysed by NAD(P)H dehydrogenase (quinone): C7K43_00580.
4-Methyl-5-(2-phosphooxyethyl)thiazole + 4-Amino-5-hydroxymethyl-2-methylpyrimidine diphosphate => Thiamin monophosphate. 4-Amino-5-hydroxymethyl-2-methylpyrimidine diphosphate + 4-Methyl-5-(2-phosphooxyethyl)thiazole <=> Diphosphate + Thiamin monophosphate (R03223, EC 2.5.1.3). Catalysed by thiamine-phosphate pyrophosphorylase: C7K43_10250.
Menaquinone => Menaquinol. Menaquinone + H+ + NADH <=> Menaquinol + NAD+ (R02964, EC 1.6.5.2). Catalysed by NAD(P)H dehydrogenase (quinone): C7K43_00580.
NAD+ => NADP+. ATP + NAD+ <=> ADP + NADP+ (R00104, EC 2.7.1.23). Catalysed by NAD+ kinase: C7K43_06450.
Dihydrofolate <=> Folate. Dihydrofolate + NAD+ <=> Folate + NADH + H+ (R02235, EC 1.5.1.3). Catalysed by dihydrofolate reductase: C7K43_04205.
Folate => Tetrahydrofolate. Tetrahydrofolate + 2 NAD+ <=> Folate + 2 NADH + 2 H+ (R00937, EC 1.5.1.3). Catalysed by dihydrofolate reductase: C7K43_04205.
Tetrahydrofolate <=> THF-L-glutamate. ATP + Tetrahydrofolate + L-Glutamate <=> ADP + Orthophosphate + THF-L-glutamate (R00942, EC 6.3.2.17). Catalysed by dihydrofolate synthase / folylpolyglutamate synthase: C7K43_06360.
Folate => Tetrahydrofolate. Tetrahydrofolate + 2 NADP+ <=> Folate + 2 NADPH + 2 H+ (R00940, EC 1.5.1.3). Catalysed by dihydrofolate reductase: C7K43_04205.
Dihydrofolate <=> Folate. Dihydrofolate + NADP+ <=> Folate + NADPH + H+ (R02236, EC 1.5.1.3). Catalysed by dihydrofolate reductase: C7K43_04205.
UDP-glucuronate <=> UDP-D-galacturonate (R01385, EC 5.1.3.6). Catalysed by UDP-glucuronate 4-epimerase: C7K43_11365.
4-Amino-5-hydroxymethyl-2-methylpyrimidine => 4-Amino-2-methyl-5-(phosphooxymethyl)pyrimidine. ATP + 4-Amino-5-hydroxymethyl-2-methylpyrimidine <=> ADP + 4-Amino-2-methyl-5-(phosphooxymethyl)pyrimidine (R03471, EC 2.7.1.49). Catalysed by hydroxymethylpyrimidine/phosphomethylpyrimidine kinase: thiD.
5-(2-Hydroxyethyl)-4-methylthiazole => 4-Methyl-5-(2-phosphooxyethyl)thiazole. ATP + 5-(2-Hydroxyethyl)-4-methylthiazole <=> ADP + 4-Methyl-5-(2-phosphooxyethyl)thiazole (R04448, EC 2.7.1.50). Catalysed by hydroxyethylthiazole kinase: C7K43_10255.
Enzyme N6-(dihydrolipoyl)lysine <=> Enzyme N6-(lipoyl)lysine. Enzyme N6-(dihydrolipoyl)lysine + NAD+ <=> Enzyme N6-(lipoyl)lysine + NADH + H+ (R07618, EC 1.8.1.4). Catalysed by dihydrolipoyl dehydrogenase: lpdA (C7K43_00995), lpdA (C7K43_03905).
Pyridoxal <=> Pyridoxal phosphate. ATP + Pyridoxal <=> ADP + Pyridoxal phosphate (R00174, EC 2.7.1.35). Catalysed by pyridoxine kinase: thiD (C7K43_07930).
L-Methionine => S-Adenosyl-L-methionine. Orthophosphate + Diphosphate + S-Adenosyl-L-methionine <=> ATP + L-Methionine + H2O (R00177, EC 2.5.1.6). Catalysed by S-adenosylmethionine synthetase: C7K43_08545.
Nicotinate => Nicotinate D-ribonucleotide. Nicotinate D-ribonucleotide + Diphosphate + ADP + Orthophosphate <=> Nicotinate + 5-Phospho-alpha-D-ribose 1-diphosphate + ATP + H2O + H+ (R01724, EC 6.3.4.21). Catalysed by nicotinate phosphoribosyltransferase: C7K43_05615.
Cob(I)alamin => Cobamide coenzyme. ATP + Cob(I)alamin <=> Triphosphate + Cobamide coenzyme (R01492, EC 2.5.1.17). Catalysed by cob(I)alamin adenosyltransferase: C7K43_02460.
Pyridoxine <=> Pyridoxine phosphate. ATP + Pyridoxine <=> ADP + Pyridoxine phosphate (R01909, EC 2.7.1.35). Catalysed by pyridoxine kinase: thiD.
L-Cysteine => [Enzyme]-S-sulfanylcysteine. [Enzyme]-cysteine + L-Cysteine <=> [Enzyme]-S-sulfanylcysteine + L-Alanine (R07460, EC 2.8.1.7). Catalysed by cysteine desulfurase: C7K43_06385, C7K43_07180.
Octanoic acid => [Lipoyl-carrier protein E2]-N6-octanoyl-L-lysine. ATP + Octanoic acid + Lipoyl-carrier protein E2 <=> [Lipoyl-carrier protein E2]-N6-octanoyl-L-lysine + AMP + Diphosphate (R12429, EC 6.3.1.20). Catalysed by lipoate---protein ligase: C7K43_00250, C7K43_11855.
7,8-Dihydrobiopterin => Tetrahydrobiopterin. Tetrahydrobiopterin + NADP+ <=> 7,8-Dihydrobiopterin + NADPH + H+ (R11765, EC 1.5.1.3). Catalysed by dihydrofolate reductase: C7K43_04205.
THF-polyglutamate <=> THF-polyglutamate. ATP + THF-polyglutamate(n) + L-Glutamate <=> ADP + Orthophosphate + THF-polyglutamate(n+1) (R04241, EC 6.3.2.17). Catalysed by dihydrofolate synthase / folylpolyglutamate synthase: C7K43_06360.

Modules complete in this genome:
Adenine ribonucleotide biosynthesis, IMP => ADP,ATP (M00049)
Pyrimidine ribonucleotide biosynthesis, UMP => UDP/UTP,CDP/CTP (M00052)
C1-unit interconversion, prokaryotes (M00140)
Coenzyme A biosynthesis, pantothenate => CoA (M00120)
